Carbon fixation in photosynthetic organisms in Anaerostipes caccae (metagenomic species pangenome msp_0200)
Subsystem of Gut microbiome atlas model msp_0200, a genome-scale metabolic model of Anaerostipes caccae (metagenomic species pangenome msp_0200). It holds 3 reactions.
The model file names no subsystems; reactions are grouped by the subsystem or pathway that their identifiers have in BiGG, VMH, KEGG or MetaCyc, so a group may be only a fragment of its pathway.

- Phosphate + H+ + D-fructose-6-phosphate => H2O + Acetylphosphate + D-Erythrose4-phosphate in the cytosol. D-Fructose-6-phosphate D-erythrose-4-phosphate-lyase (EC 4.1.2.9, 4.1.2.22), no gene assigned.
- D-fructose-6-phosphate + Glyceraldehyde3-phosphate <=> D-Xylulose5-phosphate + D-Erythrose4-phosphate in the cytosol. D-Fructose 6-phosphate:D-glyceraldehyde-3-phosphate glycolaldehyde (EC 2.2.1.1), no gene assigned.
- Sedoheptulose 1,7-bisphosphate <=> Glycerone-phosphate + D-Erythrose4-phosphate in the cytosol. Sedoheptulose 1,7-bisphosphate D-glyceraldehyde-3-phosphate-lyase (EC 4.1.2.13), no gene assigned.